Gut microbiome atlas model msp_0458: Lipopolysaccharide biosynthesis
Organism: Catenibacterium mitsuokai (metagenomic species pangenome msp_0458)
4 reactions.
The model file names no subsystems; reactions are grouped by the subsystem or pathway that their identifiers have in BiGG, VMH, KEGG or MetaCyc, so a group may be only a fragment of its pathway.

- CTP + KDO -> PPi + CMP-KDO in the cytosol. CTP:3-deoxy-D-manno-octulosonate cytidylyltransferase (EC 2.7.7.38), no gene assigned.
- UDP-2,3-bis(3-hydroxytetradecanoyl)glucosamine + Lipid X <-> UDP + Lipid A disaccharide in the cytosol. UDP-2,3-bis(3-hydroxytetradecanoyl)-beta-D-glucosamine:2,3-bis-(3- (EC 2.4.1.182), no gene assigned.
- ATP + Lipid A disaccharide -> ADP + Lipid IV(A) in the cytosol. ATP:2,3,2',3'-tetrakis(3-hydroxytetradecanoyl)-D-glucosaminyl-beta- (EC 2.7.1.130), no gene assigned.
- kdo2-lipid iva + Dodecanoyl-ACP -> Lauroyl-KDO2-lipid IV(A) + ACP in the cytosol. Endotoxin Synthesis (lauroyl transferase) (EC 2.3.1.-), no gene assigned.